Flavonoid, isoflavonoid, and polyphenol metabolism in Escherichia coli KTE86
Subsystem of AGORA2 Escherichia coli KTE86, a genome-scale metabolic model of Escherichia coli KTE86, version 2.01. It holds 23 reactions and 22 genes.

1. S-Adenosyl-L-methionine:zymosterol C-methyltransferase
   S-Adenosyl-L-methionine + zymosterol <=> S-Adenosyl-L-homocysteine + Fecosterol + proton  (cytosol)
   Genes: WP_000816232.1 or A1W5_RS06315

2. S-Adenosyl-L-methionine: Cycloartenol Methyltransferase
   S-Adenosyl-L-methionine + Cycloartenol <=> 24-Methylenecycloartanol + S-Adenosyl-L-homocysteine + proton  (cytosol)
   Genes: WP_000816232.1 or A1W5_RS06315

3. S-Adenosyl-L-methionine:cytochrome-c-L-lysine N6-methyltransferase
   Protein N6,N6-dimethyl-L-lysine + S-Adenosyl-L-methionine <=> Protein N6,N6,N6-trimethyl-L-lysine + S-Adenosyl-L-homocysteine  (cytosol)
   Genes: A1W5_RS09235

4. S-Adenosyl-L-methionine:calmodulin-L-lysine N6-methyltransferase
   S-Adenosyl-L-methionine + Calmodulin L-lysine <=> S-Adenosyl-L-homocysteine + Calmodulin N6-methyl-L-lysine + proton  (cytosol)
   Genes: A1W5_RS09235

5. S-adenosyl-L-methionine:16-methoxy-2,3-dihydro-3-hydroxytabersonine N-methyltransferase
   16-Methoxy-2,3-dihydro-3-hydroxytabersonine + S-Adenosyl-L-methionine <=> S-Adenosyl-L-homocysteine + Deacetoxyvindoline + proton  (cytosol)
   Genes: A1W5_RS22015 or WP_000805459.1

6. S-Adenosyl-L-methionine:5,7,4-trihydroxyflavone 4-O-methyltransferase
   S-Adenosyl-L-methionine + Apigenin <=> Acacetin + S-Adenosyl-L-homocysteine + proton  (cytosol)
   Genes: A1W5_RS12395 or WP_000098896.1

7. hydroxycinnamoyl-CoA:anthocyanidin 3,5-diglucoside 5-O-glucoside-6-O-hydroxycinnamoyltransferase
   Caffeoyl-CoA + Pelargonidin 3,5-di-beta-D-glucoside <=> Coenzyme A + proton + Pelargonidin 3-glucoside 5-caffeoylglucoside  (cytosol)
   Genes: A1W5_RS01285

8. hydroxycinnamoyl-CoA:anthocyanidin 3,5-diglucoside 5-O-glucoside-6-O-hydroxycinnamoyltransferase
   Caffeoyl-CoA + Delphinidin 3,5-diglucoside <=> Coenzyme A + Delphinidin 3-glucoside 5-caffoyl-glucoside + proton  (cytosol)
   Genes: A1W5_RS01285

9. hydroxycinnamoyl-CoA:anthocyanidin 3,5-diglucoside 5-O-glucoside-6-O-hydroxycinnamoyltransferase
   4-coumaroyl-CoA(4-) + Pelargonidin 3,5-di-beta-D-glucoside <=> Pelargonidin 3-O-beta-D-glucoside 5-O-(6-coumaroyl-beta-D-glucoside) + Coenzyme A  (cytosol)
   Genes: A1W5_RS01285

10. hydroxycinnamoyl-CoA:anthocyanidin 3,5-diglucoside 5-O-glucoside-6-O-hydroxycinnamoyltransferase
   4-coumaroyl-CoA(4-) + Delphinidin 3,5-diglucoside <=> Delphinidin 3-O-beta-D-glucoside 5-O-(6-coumaroyl-beta-D-glucoside) + Coenzyme A  (cytosol)
   Genes: A1W5_RS01285

11. hydroxycinnamoyl-CoA:anthocyanidin 3,5-diglucoside 5-O-glucoside-6-O-hydroxycinnamoyltransferase
   Caffeoyl-CoA + Cyanin <=> Cyanidin 3-glucoside 5-caffeoylglucoside + Coenzyme A + proton  (cytosol)
   Genes: A1W5_RS01285

12. hydroxycinnamoyl-CoA:anthocyanidin 3,5-diglucoside 5-O-glucoside-6-O-hydroxycinnamoyltransferase
   4-coumaroyl-CoA(4-) + Cyanin <=> Cyanidin 3-O-beta-D-glucoside 5-O-(6-coumaroyl-beta-D-glucoside) + Coenzyme A  (cytosol)
   Genes: A1W5_RS01285

13. Kievitone-hydrate hydro-lyase
   Kievitone hydrate <=> Water + Kievitone  (cytosol)
   Genes: A1W5_RS13905

14. 4-Methylumbelliferyl-acetate acylhydrolase
   4-Methylumbelliferyl acetate + Water <=> Acetate + proton + Hymecromone  (cytosol)
   Genes: A1W5_RS20210 or WP_000801820.1

15. Malonyl-CoA:anthranilate N-malonyltransferase
   anthranilate + Malonyl-CoA <=> Coenzyme A + N-Malonylanthranilate  (cytosol)
   Genes: A1W5_RS21865 or WP_001186656.1

16. (R)-mandelate:NAD+ 2-oxidoreductase
   Nicotinamide adenine dinucleotide + (R)-Mandelate <=> Benzoylformate + proton + Nicotinamide adenine dinucleotide - reduced  (cytosol)
   Genes: WP_000799949.1 or WP_001289178.1 or A1W5_RS02770

17. quercetin:oxygen 2,3-oxidoreductase (decyclizing)
   O2 + Quercetin <=> 2-Protocatechoylphloroglucinolcarboxylate + carbon monoxide  (cytosol)
   Genes: WP_000639817.1

18. (R)-(+)-Citronellal:NAD+ Oxidoreductase
   Water + Nicotinamide adenine dinucleotide + (R)-(+)-Citronellal <=> Citronellate + 2 proton + Nicotinamide adenine dinucleotide - reduced  (cytosol)
   Genes: WP_000799949.1 or A1W5_RS02770 or WP_001289178.1

19. (S)-(-)-Citronellal:NAD+ Oxidoreductase
   Water + Nicotinamide adenine dinucleotide + (S)-3,7-Dimethyloct-6-enal <=> Citronellate + 2 proton + Nicotinamide adenine dinucleotide - reduced  (cytosol)
   Genes: WP_000799949.1 or WP_001289178.1 or A1W5_RS02770

20. thiomorpholine-3-carboxylate:NADP+ 5,6-oxidoreductase
   Nicotinamide adenine dinucleotide phosphate + Thiomorpholine 3-carboxylate <=> 3,4-Dehydrothiomorpholine-3-carboxylate + proton + Nicotinamide adenine dinucleotide phosphate - reduced  (cytosol)
   Genes: A1W5_RS17940 or WP_001028095.1 or WP_001179443.1

21. thiomorpholine-3-carboxylate:NAD+ 5,6-oxidoreductase
   Nicotinamide adenine dinucleotide + Thiomorpholine 3-carboxylate <=> 3,4-Dehydrothiomorpholine-3-carboxylate + proton + Nicotinamide adenine dinucleotide - reduced  (cytosol)
   Genes: WP_001028095.1 or A1W5_RS17940 or WP_001179443.1

22. violaxanthin-neoxanthin isomerase (epoxide-opening)
   Violaxanthin <=> Neoxanthin  (cytosol)
   Genes: A1W5_RS22715 or A1W5_RS18855

23. violaxanthin-neoxanthin isomerase (epoxide-opening)
   9-cis-Neoxanthin <=> 9-cis-Violaxanthin  (cytosol)
   Genes: A1W5_RS18855 or A1W5_RS22715

Genes: WP_000816232.1, A1W5_RS06315, A1W5_RS09235, A1W5_RS01285, A1W5_RS13905, A1W5_RS20210, WP_000801820.1, A1W5_RS21865, WP_001186656.1, A1W5_RS22015, WP_000805459.1, WP_000799949.1, WP_001289178.1, A1W5_RS02770, WP_000639817.1, A1W5_RS12395, WP_000098896.1, A1W5_RS17940, WP_001028095.1, WP_001179443.1, A1W5_RS22715, A1W5_RS18855